One subsystem of KBase model GCF_001558415.1, a genome-scale metabolic model of Vibrio fluvialis: 8 reactions and 5 genes.
The model file names no subsystems; reactions are grouped by the subsystem or pathway that their identifiers have in BiGG, VMH, KEGG or MetaCyc, so a group may be only a fragment of its pathway.

1. 5-methyltetrahydrofolate:NADP+ oxidoreductase, EC 1.5.1.20
   NADP + 5-Methyltetrahydrofolate <-> NADPH + H+ + 5-10-Methylenetetrahydrofolate  (cytosol)
   Genes: AL536_RS21565

2. 5,10-methylenetetrahydrofolate:NADP+ oxidoreductase, EC 1.5.1.5
   NADP + 5-10-Methylenetetrahydrofolate <-> NADPH + 5-10-Methenyltetrahydrofolate  (cytosol)
   Genes: AL536_RS15680

3. 5,10-Methenyltetrahydrofolate 5-hydrolase(decyclizing), EC 3.5.4.9
   H2O + 5-10-Methenyltetrahydrofolate <-> H+ + 10-Formyltetrahydrofolate  (cytosol)
   Genes: AL536_RS03120 or AL536_RS15680

4. Formate:tetrahydrofolate ligase (ADP-forming), EC 6.3.4.3
   ATP + Formate + Tetrahydrofolate <-> ADP + Phosphate + 10-Formyltetrahydrofolate  (cytosol)
   Genes: AL536_RS03120

5. 5-methyltetrahydrofolate:NAD+ oxidoreductase, EC 1.5.1.20
   NAD + 5-Methyltetrahydrofolate <-> NADH + H+ + 5-10-Methylenetetrahydrofolate  (cytosol)
   Genes: AL536_RS21565

6. 5-Formyltetrahydrofolate cyclo-ligase (ADP-forming), EC 6.3.3.2
   ATP + 5-Formyltetrahydrofolate -> ADP + Phosphate + 5-10-Methenyltetrahydrofolate  (cytosol)
   Genes: AL536_RS07900

7. 5,6,7,8-Tetrahydrofolate:NADP+ oxidoreductase, EC 1.5.1.3
   NADP + Tetrahydrofolate <-> NADPH + H+ + Dihydrofolate  (cytosol)
   Genes: AL536_RS18605

8. Dihydrofolate:NADP+ oxidoreductase, EC 1.5.1.3
   NADP + Dihydrofolate <-> NADPH + H+ + Folate  (cytosol)
   Genes: AL536_RS18605

Genes: AL536_RS21565, AL536_RS15680, AL536_RS03120, AL536_RS07900, AL536_RS18605

Subsystem: One carbon pool by folate